Gut microbiome atlas model msp_0858: Drug metabolism - other enzymes
Organism: [Clostridium] sp. CAG:433 (metagenomic species pangenome msp_0858)
8 reactions.
The model file names no subsystems; reactions are grouped by the subsystem or pathway that their identifiers have in BiGG, VMH, KEGG or MetaCyc, so a group may be only a fragment of its pathway.

reaction | equation | compartment | EC | gene rule | PMID
rxn11749: 5'-deoxy-5-fluorocytidine aminohydrolase | NH3 + Doxifluridine -> H2O + H+ + 5'-Deoxy-5-fluorocytidine | cytosol | 3.5.4.5 | - | -
rxn11756: alpha-fluoro-beta-ureidopropionic acid amidohydrolase | H2O + 2 H+ + 2-Fluoro-3-ureidopropionic acid -> CO2 + NH3 + alpha-Fluoro-beta-alanine | cytosol | 3.5.1.6 | - | -
rxn11759: 5-fluorouridine monophosphate:diphosphate | PRPP + 5-FU -> PPi + 5-Fluorouridine monophosphate | cytosol | 2.4.2.10 | - | -
rxn11760: ATP:5-fluorouridine 5'-phosphotransferase | ATP + 5-Fluorouridine <-> ADP + 5-Fluorouridine monophosphate | cytosol | 2.7.1.48 | - | -
rxn11761: ATP:5-fluorodeoxyuridine 5'-phosphotransferase | ATP + Floxuridine -> ADP + 5-Fluorodeoxyuridine monophosphate | cytosol | 2.7.1.21 | - | -
rxn11768: 6-thioinosine 5'-monophosphate:NAD+ oxidoreductase | H2O + NAD + 6-Thioinosine 5'-monophosphate <-> NADH + H+ + 6-Thioxanthine 5'-monophosphate | cytosol | 1.1.1.205 | - | -
rxn11772: 6-thioxanthine 5'-monophosphate:L-glutamine amido-ligase | PPi + AMP + L-Glutamate + H+ + 6-Thioguanosine monophosphate -> H2O + ATP + L-Glutamine + 6-Thioxanthine 5'-monophosphate | cytosol | 6.3.5.2 | - | -
rxn11788: SN38 glucuronide glucuronosohydrolase | H2O + SN-38G -> Glucuronate + SN-38 | cytosol | 3.2.1.31 | - | -